fatty acid biosynthesis initiation (type I) in an organism or community that the file does not name
Subsystem of Oscillatoria-nigro-viridis (paromita98/RECONSTRUCTION-OF-GENOME-SCALE-METABOLIC-MODEL), a genome-scale metabolic model of an organism or community that the file does not name. It holds 35 reactions and 15 genes.

reaction | equation | compartment | EC | gene rule | PMID
Acetyl-CoA:carbon-dioxide ligase (ADP-forming) | ATP + H2CO3 + Acetyl-CoA -> Phosphate + H+ + ADP + Malonyl-CoA | cytosol | 6.4.1.2 | NC_019729_1_1097967_1098926 and NC_019729_1_5779036_5778188 | -
Malonyl-CoA:[acyl-carrier-protein] S-malonyltransferase | Malonyl-CoA + ACP -> CoA + Malonyl-acyl-carrierprotein- | cytosol | 2.3.1.39 | - | -
Octanoyl-[acyl-carrier protein]:malonyl-[acyl-carrier-protein] C-acyltransferase (decarboxylating) | H+ + Octanoyl-ACP + Malonyl-acyl-carrierprotein- -> CO2 + 3-oxodecanoyl-acp + ACP | cytosol | 2.3.1.179, 2.3.1.41 | NC_019729_1_1586408_1585446 or NC_019729_1_2585657_2584425 | -
(3R)-3-Hydroxydecanoyl-[acyl-carrier-protein]:NADP+ oxidoreductase | H+ + NADPH + 3-oxodecanoyl-acp -> NADP + (R)-3-Hydroxydecanoyl-[acyl-carrier protein] | cytosol | 1.1.1.100 | NC_019729_1_5991092_5991823 | -
(3R)-3-Hydroxybutanoyl-[acyl-carrier-protein] hydro-lyase | (R)-3-Hydroxydecanoyl-[acyl-carrier protein] <-> H2O + (2E)-Decenoyl-[acp] | cytosol | 2.3.1.86 | - | -
Decanoyl-[acyl-carrier protein]:malonyl-CoA C-acyltransferase(decarboxylating, oxoacyl- and enoyl-reducing) | H+ + NADH + (2E)-Decenoyl-[acp] -> NAD + Decanoyl-ACP | cytosol | 1.3.1.9 | NC_019729_1_6474350_6475123 | -
Decanoyl-[acyl-carrier protein]:malonyl-[acyl-carrier-protein] C-acyltransferase (decarboxylating) | H+ + Decanoyl-ACP + Malonyl-acyl-carrierprotein- -> CO2 + 3-oxododecanoyl-acp + ACP | cytosol | 2.3.1.179, 2.3.1.41 | NC_019729_1_1586408_1585446 or NC_019729_1_2585657_2584425 | -
(3R)-3-Hydroxydodecanoyl-[acyl-carrier-protein]:NADP+ oxidoreductase | NADP + D-3-Hydroxydodecanoyl-[acp] <-> H+ + NADPH + 3-oxododecanoyl-acp | cytosol | 1.1.1.100 | NC_019729_1_5991092_5991823 | -
acetyl-CoA:[acyl-carrier-protein] S-acetyltransferase | Acetyl-CoA + ACP <-> CoA + Acetyl-ACP | cytosol | 2.3.1.38 | NC_019729_1_249961_246833 or NC_019729_1_4233343_4229900 or NC_019729_1_6194850_6190492 or NC_019729_1_6200910_6197599 or NC_019729_1_6204274_6201131 or NC_019729_1_6212099_6208905 or NC_019729_1_6216762_6213586 or NC_019729_1_6223836_6220591 | -
Acyl-[acyl-carrier-protein]:malonyl-[acyl-carrier-protein] C-acyltransferase (decarboxylating) | H+ + Malonyl-acyl-carrierprotein- + Acetyl-ACP -> CO2 + Acetoacetyl-ACP + ACP | cytosol | 2.3.1.179, 2.3.1.41 | NC_019729_1_1586408_1585446 or NC_019729_1_2585657_2584425 | -
(3R)-3-Hydroxybutanoyl-[acyl-carrier protein]:NADP+ oxidoreductase | NADP + (R)-3-Hydroxybutanoyl-[acyl-carrier protein] <-> H+ + NADPH + Acetoacetyl-ACP | cytosol | 1.1.1.100 | NC_019729_1_5991092_5991823 | -
Decanoyl-[acyl-carrier protein]:malonyl-CoA C-acyltransferase(decarboxylating, oxoacyl- and enoyl-reducing and thioester-hydrolysing) | H+ + NADPH + (2E)-Decenoyl-[acp] -> NADP + Decanoyl-ACP | cytosol | 1.3.1.39, 1.3.1.10 | NC_019729_1_6474341_6475099 | -
Tetradecanoyl-[acyl-carrier protein]:malonyl-[acyl-carrier-protein] C-acyltransferase (decarboxylating) | H+ + Myristoyl-ACP + Malonyl-acyl-carrierprotein- -> CO2 + 3-oxohexadecanoyl-acp + ACP | cytosol | 2.3.1.179, 2.3.1.41 | NC_019729_1_1586408_1585446 or NC_019729_1_2585657_2584425 | -
(3R)-3-Hydroxypalmitoyl-[acyl-carrier-protein]:NADP+ oxidoreductase | NADP + R-3-hydroxypalmitoyl-acyl-carrierprotein- <-> H+ + NADPH + 3-oxohexadecanoyl-acp | cytosol | 1.1.1.100 | NC_019729_1_5991092_5991823 | -
dodecanoyl-[acyl-carrier-protein]:malonyl-[acyl-carrier-protein] C-acyltransferase (decarboxylating) | H+ + Dodecanoyl-ACP + Malonyl-acyl-carrierprotein- -> CO2 + 3-oxotetradecanoyl-acp + ACP | cytosol | 2.3.1.179, 2.3.1.41 | NC_019729_1_1586408_1585446 or NC_019729_1_2585657_2584425 | -
(3R)-3-Hydroxytetradecanoyl-[acyl-carrier-protein]:NADP+ oxidoreductase | NADP + HMA <-> H+ + NADPH + 3-oxotetradecanoyl-acp | cytosol | 1.1.1.100 | NC_019729_1_5991092_5991823 | -
butyryl-[acyl-carrier protein]:malonyl-[acyl-carrier-protein] C-acyltransferase (decarboxylating) | H+ + Butyryl-ACP + Malonyl-acyl-carrierprotein- -> CO2 + 3-Oxohexanoyl-[acp] + ACP | cytosol | 2.3.1.179, 2.3.1.41 | NC_019729_1_1586408_1585446 or NC_019729_1_2585657_2584425 | -
(3R)-3-Hydroxyhexanoyl-[acyl-carrier-protein]:NADP+ oxidoreductase | NADP + D-3-Hydroxyhexanoyl-[acp] <-> H+ + NADPH + 3-Oxohexanoyl-[acp] | cytosol | 1.1.1.100 | NC_019729_1_5991092_5991823 | -
hexanoyl-[acyl-carrier protein]:malonyl-[acyl-carrier-protein] C-acyltransferase (decarboxylating) | H+ + Hexanoyl-ACP + Malonyl-acyl-carrierprotein- -> CO2 + 3-oxooctanoyl-acp + ACP | cytosol | 2.3.1.179, 2.3.1.41 | NC_019729_1_1586408_1585446 or NC_019729_1_2585657_2584425 | -
(3R)-3-Hydroxyoctanoyl-[acyl-carrier-protein]:NADP+ oxidoreductase | NADP + (R)-3-Hydroxyoctanoyl-[acyl-carrier protein] <-> H+ + NADPH + 3-oxooctanoyl-acp | cytosol | 1.1.1.100 | NC_019729_1_5991092_5991823 | -
Butyryl-[acyl-carrier protein]:malonyl-CoA C-acyltransferase(decarboxylating, oxoacyl- and enoyl-reducing) | H+ + NADH + But-2-enoyl-[acyl-carrier protein] -> NAD + Butyryl-ACP | cytosol | 1.3.1.9 | NC_019729_1_6474350_6475123 | -
Dodecanoyl-[acyl-carrier protein]:malonyl-CoA C-acyltransferase(decarboxylating, oxoacyl- and enoyl-reducing) | H+ + NADH + (2E)-Dodecenoyl-[acp] -> NAD + Dodecanoyl-ACP | cytosol | 1.3.1.9 | NC_019729_1_6474350_6475123 | -
(3R)-3-Hydroxybutanoyl-[acyl-carrier-protein] hydro-lyase | D-3-Hydroxyhexanoyl-[acp] <-> H2O + (2E)-Hexenoyl-[acp] | cytosol | 2.3.1.86 | - | -
Hexanoyl-[acyl-carrier protein]:malonyl-CoA C-acyltransferase(decarboxylating, oxoacyl- and enoyl-reducing) | H+ + NADH + (2E)-Hexenoyl-[acp] -> NAD + Hexanoyl-ACP | cytosol | 1.3.1.9 | NC_019729_1_6474350_6475123 | -
Hexanoyl-[acyl-carrier protein]:oxoacyl- and enoyl-reducing and thioester-hydrolysing) | H+ + NADPH + (2E)-Hexenoyl-[acp] -> NADP + Hexanoyl-ACP | cytosol | 1.3.1.39, 1.3.1.10 | NC_019729_1_6474341_6475099 | -
(3R)-3-Hydroxypalmitoyl-[acyl-carrier-protein] hydro-lyase | R-3-hydroxypalmitoyl-acyl-carrierprotein- <-> H2O + (2E)-Hexadecenoyl-[acp] | cytosol | 2.3.1.86 | - | -
Hexadecanoyl-[acyl-carrier protein]:malonyl-CoA C-acyltransferase(decarboxylating, oxoacyl- and enoyl-reducing) | H+ + NADH + (2E)-Hexadecenoyl-[acp] -> NAD + hexadecanoyl-acp | cytosol | 1.3.1.9 | NC_019729_1_6474350_6475123 | -
Hexadecanoyl-[acyl-carrier protein:malonyl-CoA C-acyltransferase(decarboxylating, oxoacyl- and enoyl-reducing and thioester-hydrolysing) | H+ + NADPH + (2E)-Hexadecenoyl-[acp] -> NADP + hexadecanoyl-acp | cytosol | 1.3.1.39, 1.3.1.10 | NC_019729_1_6474341_6475099 | -
(3R)-3-Hydroxybutanoyl-[acyl-carrier-protein] hydro-lyase | (R)-3-Hydroxyoctanoyl-[acyl-carrier protein] -> H2O + (2E)-Octenoyl-[acp] | cytosol | 2.3.1.86 | - | -
Octanoyl-[acyl-carrier protein]:malonyl-CoA C-acyltransferase(decarboxylating, oxoacyl- and enoyl-reducing) | H+ + NADH + (2E)-Octenoyl-[acp] -> NAD + Octanoyl-ACP | cytosol | 1.3.1.9 | NC_019729_1_6474350_6475123 | -
Octanoyl-[acyl-carrier protein]:malonyl-CoA C-acyltransferase(decarboxylating, oxoacyl- and enoyl-reducing and thioester-hydrolysing) | H+ + NADPH + (2E)-Octenoyl-[acp] -> NADP + Octanoyl-ACP | cytosol | 1.3.1.39, 1.3.1.10 | NC_019729_1_6474341_6475099 | -
(3R)-3-Hydroxypalmitoyl-[acyl-carrier-protein] hydro-lyase | HMA <-> H2O + (2E)-Tetradecenoyl-[acp] | cytosol | 2.3.1.86 | - | -
Tetradecanoyl-[acyl-carrier protein]:malonyl-CoA C-acyltransferase(decarboxylating, oxoacyl- and enoyl-reducing) | H+ + NADH + (2E)-Tetradecenoyl-[acp] -> NAD + Myristoyl-ACP | cytosol | 1.3.1.9 | NC_019729_1_6474350_6475123 | -
Tetradecanoyl-[acyl-carrier protein]:malonyl-CoA C-acyltransferase(decarboxylating, oxoacyl- and enoyl-reducing and thioester-hydrolysing) | H+ + NADPH + (2E)-Tetradecenoyl-[acp] -> NADP + Myristoyl-ACP | cytosol | 1.3.1.39, 1.3.1.10 | NC_019729_1_6474341_6475099 | -
Dodecanoyl-[acyl-carrier protein]: malonyl-CoA C-acyltransferase(decarboxylating, oxoacyl- and enoyl-reducing and thioester-hydrolysing) | H+ + NADPH + (2E)-Dodecenoyl-[acp] -> NADP + Dodecanoyl-ACP | cytosol | 1.3.1.39, 1.3.1.10 | NC_019729_1_6474341_6475099 | -